Benzoate degradation in Limosilactobacillus reuteri
Subsystem of Lactobacillus reuteri strain 111f (Tjmoutinho/Lactobacillus), a genome-scale metabolic model of Limosilactobacillus reuteri. It holds 4 reactions and 3 genes.
The model file names no subsystems; reactions are grouped by the subsystem or pathway that their identifiers have in BiGG, VMH, KEGG or MetaCyc, so a group may be only a fragment of its pathway.

1. (S)-3-Hydroxybutanoyl-CoA:NADP+ oxidoreductase (rxn01452_c), EC 1.1.1.157
   NADP + (S)-3-Hydroxybutyryl-CoA <=> NADPH + H+ + Acetoacetyl-CoA  (cytosol)
   Genes: 1598_._334_._peg_._2029 or 1598_._334_._peg_._2029

2. rxn11610 (rxn11610_c), EC 3.7.1.-
   H2O + 4-Carboxy-2-hydroxymuconate semialdehyde <=> Formate + H+ + 4-Methylene-2-oxoglutarate  (cytosol)
   Genes: 1598_._334_._peg_._1716

3. 4-Carboxymuconolactone carboxy-lyase (rxn02483_c), EC 4.1.1.44
   H+ + 4-Carboxymuconolactone => CO2 + 3-oxoadipate-enol-lactone  (cytosol)
   Genes: 1598_._334_._peg_._1352

4. rxn03873 (rxn03873_c), EC 3.7.1.-, 3.7.1.21
   2 H2O + 6-Ketoxycyclohex-1-ene-1-carboxyl-CoA <=> H+ + 3-Hydroxypimelyl-CoA  (cytosol)
   Genes: 1598_._334_._peg_._1716